# Cardiolipin Biosynthesis CL(i-13:0/a-15:0/i-18:0/i-15:0)[rac] (SMP0417771)

Organism: Mus musculus
Category: Metabolite Pathway / Metabolic

## Description
Cardiolipin (CL) is an important component of the inner mitochondrial membrane where it constitutes about 20% of the total lipid composition. It is essential for the optimal function of numerous enzymes that are involved in mitochondrial energy metabolism (Wikipedia). Cardiolipin biosynthesis occurs mainly in the mitochondria, but there also exists an alternative synthesis route for CDP-diacylglycerol that takes place in the endoplasmic reticulum. This second route may supplement this pathway. All membrane-localized enzymes are coloured dark green in the image. First, dihydroxyacetone phosphate (or glycerone phosphate) from glycolysis is used by the cytosolic enzyme glycerol-3-phosphate dehydrogenase [NAD(+)] to synthesize sn-glycerol 3-phosphate. Second, the mitochondrial outer membrane enzyme glycerol-3-phosphate acyltransferase esterifies an acyl-group to the sn-1 position of sn-glycerol 3-phosphate to form 1-acyl-sn-glycerol 3-phosphate (lysophosphatidic acid or LPA). Third, the enzyme 1-acyl-sn-glycerol-3-phosphate acyltransferase converts LPA into phosphatidic acid (PA or 1,2-diacyl-sn-glycerol 3-phosphate) by esterifying an acyl-group to the sn-2 position of the glycerol backbone. PA is then transferred to the inner mitochondrial membrane to continue cardiolipin synthesis. Fourth, magnesium-dependent phosphatidate cytidylyltransferase catalyzes the conversion of PA into CDP-diacylglycerol. Fifth, CDP-diacylglycerol--glycerol-3-phosphate 3-phosphatidyltransferase synthesizes phosphatidylglycerophosphate (PGP). Sixth, phosphatidylglycerophosphatase and protein-tyrosine phosphatase dephosphorylates PGP to form phosphatidylglycerol (PG). Last, cardiolipin synthase catalyzes the synthesis of cardiolipin by transferring a phosphatidyl group from a second CDP-diacylglycerol to PG. It requires a divalent metal cation cofactor.

## Reactions among these elements
1. Dihydroxyacetone phosphate + NADH => Glycerol 3-phosphate + NAD; catalyst: Glycerol-3-phosphate dehydrogenase [NAD(+)], cytoplasmic (Gpd1)
2. Isotridecanoyl-CoA + Glycerol 3-phosphate => Coenzyme A + LysoPA(i-13:0/0:0); catalyst: Glycerol-3-phosphate acyltransferase
3. LysoPA(i-13:0/0:0) + Anteisopentadecanoyl-CoA => PA(i-13:0/a-15:0) + Coenzyme A; catalyst: 1-Acyl-sn-glycerol-3-phosphate acyltransferase epsilon
4. Cytidine triphosphate + PA(i-13:0/a-15:0) => Pyrophosphate + CDP-DG(i-13:0/a-15:0); catalyst: Phosphatidate cytidylyltransferase 2
5. CDP-DG(i-13:0/a-15:0) + Glycerol 3-phosphate => PGP(i-13:0/a-15:0) + Cytidine monophosphate; catalyst: CDP-diacylglycerol--glycerol-3-phosphate 3-phosphatidyltransferase, mitochondrial

## Proteins
Glycerol-3-phosphate dehydrogenase [NAD(+)], cytoplasmic (Gpd1, P13707); Glycerol-3-phosphate dehydrogenase [NAD(+)], cytoplasmic (Gpd1, Q5DTS5); 1-Acyl-sn-glycerol-3-phosphate acyltransferase epsilon (Agpat5, Q9D1E8); 1-acyl-sn-glycerol-3-phosphate acyltransferase epsilon (Agpat5, Q8CGN6); Phosphatidate cytidylyltransferase 2 (Cds2, Q99L43); Phosphatidate cytidylyltransferase 2 (Cds2, Q6NSU1); CDP-diacylglycerol--glycerol-3-phosphate 3-phosphatidyltransferase, mitochondrial (Pgs1, Q8BHF7); CDP-diacylglycerol--glycerol-3-phosphate 3-phosphatidyltransferase, mitochondrial (Pgs1, Q8R4R7); Phosphatidylglycerophosphatase and protein-tyrosine phosphatase 1 (Ptpmt1, Q66GT5); Phosphatidylglycerophosphatase and protein-tyrosine phosphatase 1 (Ptpmt1, Q9D622); Glycerol-3-phosphate acyltransferase; Cardiolipin synthase

## Genes in the diagram
Gpam, Crls1

## Metabolites
Anteisopentadecanoyl-CoA; CDP-DG(i-13:0/a-15:0); CDP-DG(i-18:0/i-15:0); Coenzyme A; Cytidine monophosphate; Cytidine triphosphate; Dihydroxyacetone phosphate; Glycerol 3-phosphate; Hydrogen Ion; Isotridecanoyl-CoA; LysoPA(i-13:0/0:0); NAD; NADH; PA(i-13:0/a-15:0); PG(16:0/16:0); PGP(i-13:0/a-15:0); Phosphate; Pyrophosphate; Water

## References
PMID 3027100, PMID 3755721, PMID 3015943, PMID 1721057, PMID 16682971, PMID 16141072